A KEGG organism pathway
Organism: Chlamydia trachomatis D-EC (Prokaryotes > Bacteria > Chlamydiota > Chlamydia)
The steps and any description are KEGG's general ones. This genome's genes are matched to them by orthology.

## Reaction sequence 1 (genes listed for only part of it)
(1) GTP => 2,5-Diamino-6-(5-phospho-D-ribosylamino)pyrimidin-4(3H)-one. GTP + 4 H2O <=> Formate + 2,5-Diamino-6-(5-phospho-D-ribosylamino)pyrimidin-4(3H)-one + 2 Orthophosphate (R00425, EC 3.5.4.25). Catalysed by 3,4-dihydroxy 2-butanone 4-phosphate synthase / GTP cyclohydrolase II: ribA (CTDEC_0731).
(2) 2,5-Diamino-6-(5-phospho-D-ribosylamino)pyrimidin-4(3H)-one => 5-Amino-6-(5'-phosphoribosylamino)uracil. 2,5-Diamino-6-(5-phospho-D-ribosylamino)pyrimidin-4(3H)-one + H2O <=> 5-Amino-6-(5'-phosphoribosylamino)uracil + Ammonia (R03459, EC 3.5.4.26). Catalysed by diaminohydroxyphosphoribosylaminopyrimidine deaminase / 5-amino-6-(5-phosphoribosylamino)uracil reductase: ribD (CTDEC_0730).
(3) 5-Amino-6-(5'-phosphoribosylamino)uracil => 5-Amino-6-(5'-phospho-D-ribitylamino)uracil. 5-Amino-6-(5'-phospho-D-ribitylamino)uracil + NADP+ <=> 5-Amino-6-(5'-phosphoribosylamino)uracil + NADPH + H+ (R03458, EC 1.1.1.193). Catalysed by diaminohydroxyphosphoribosylaminopyrimidine deaminase / 5-amino-6-(5-phosphoribosylamino)uracil reductase: ribD.
(4) 5-Amino-6-(5'-phospho-D-ribitylamino)uracil => 5-Amino-6-(1-D-ribitylamino)uracil. Reaction R07280. No gene is listed for this step.
(5) New starting compound: D-Ribulose 5-phosphate => L-3,4-Dihydroxybutan-2-one 4-phosphate. D-Ribulose 5-phosphate <=> L-3,4-Dihydroxybutan-2-one 4-phosphate + Formate (R07281, EC 4.1.99.12). Catalysed by 3,4-dihydroxy 2-butanone 4-phosphate synthase / GTP cyclohydrolase II: ribA.
(6) 5-Amino-6-(1-D-ribitylamino)uracil + L-3,4-Dihydroxybutan-2-one 4-phosphate => 6,7-Dimethyl-8-(D-ribityl)lumazine. 5-Amino-6-(1-D-ribitylamino)uracil + L-3,4-Dihydroxybutan-2-one 4-phosphate <=> 6,7-Dimethyl-8-(D-ribityl)lumazine + 2 H2O + Orthophosphate (R04457, EC 2.5.1.78). Catalysed by 6,7-dimethyl-8-ribityllumazine synthase: ribH (CTDEC_0732).
(7) 6,7-Dimethyl-8-(D-ribityl)lumazine => Riboflavin. 2 6,7-Dimethyl-8-(D-ribityl)lumazine <=> Riboflavin + 5-Amino-6-(1-D-ribitylamino)uracil (R00066, EC 2.5.1.9). Catalysed by riboflavin synthase: ribC (CTDEC_0405).
(8) Riboflavin => FMN. ATP + Riboflavin <=> ADP + FMN (R00549, EC 2.7.1.26). Catalysed by riboflavin kinase / FMN adenylyltransferase: ribF (CTDEC_0093).
(9) FMN => FAD. ATP + FMN <=> Diphosphate + FAD (R00161, EC 2.7.7.2). Catalysed by riboflavin kinase / FMN adenylyltransferase: ribF.

## Further reactions
* Dimethylallyl phosphate + Reduced FMN => Prenylated FMNH2. Dimethylallyl phosphate + Reduced FMN <=> Prenylated FMNH2 + Orthophosphate (R11225, EC 2.5.1.129). Catalysed by flavin prenyltransferase: ubiX (CTDEC_0220).

Name of this pathway: Riboflavin metabolism - Chlamydia trachomatis D-EC
KEGG pathway ctd00740
Class: Metabolism > Metabolism of cofactors and vitamins
